Microbial metabolism in diverse environments - Chloroflexus aurantiacus (part 2 of 2)
KEGG pathway cau01120
Organism: Chloroflexus aurantiacus (Prokaryotes > Bacteria > Chloroflexota > Chloroflexus)
The steps and any description are KEGG's general ones. This genome's genes are matched to them by orthology.

[Further reactions]
  5,10-Methylenetetrahydrofolate <=> 5-Methyltetrahydrofolate. 5-Methyltetrahydrofolate + NAD+ <=> 5,10-Methylenetetrahydrofolate + NADH + H+ (R07168, EC 1.5.1.54). Catalysed by methylenetetrahydrofolate reductase (NADH): Caur_1457.
  Maleamate <=> Maleic acid. Maleic acid + Ammonia <=> Maleamate + H2O (R03540, EC 3.5.1.107). Catalysed by maleamate amidohydrolase: Caur_2262.
  (2R)-3-Sulfolactate <=> 3-Sulfopyruvate. (2R)-3-Sulfolactate + NAD+ <=> 3-Sulfopyruvate + NADH + H+ (R07136, EC 1.1.1.37). Catalysed by malate dehydrogenase: Caur_0900.
  D-Glyceraldehyde <=> D-Glycerate. D-Glyceraldehyde + H2O + Oxidized ferredoxin <=> D-Glycerate + H+ + Reduced ferredoxin (R08571, EC 1.2.7.5). Catalysed by aldehyde:ferredoxin oxidoreductase: Caur_1533.
  L-Aspartate <=> 4-Phospho-L-aspartate. ATP + L-Aspartate <=> ADP + 4-Phospho-L-aspartate (R00480, EC 2.7.2.4). Catalysed by aspartate kinase: Caur_1964.
  4-Phospho-L-aspartate <=> L-Aspartate 4-semialdehyde. L-Aspartate 4-semialdehyde + Orthophosphate + NADP+ <=> 4-Phospho-L-aspartate + NADPH + H+ (R02291, EC 1.2.1.11). Catalysed by aspartate-semialdehyde dehydrogenase: Caur_0217.
  D-Fructose 6-phosphate <=> D-Fructose 1,6-bisphosphate. ATP + D-Fructose 6-phosphate <=> ADP + D-Fructose 1,6-bisphosphate (R00756, EC 2.7.1.11). Catalysed by 6-phosphofructokinase 1: Caur_0869; ATP-dependent phosphofructokinase / diphosphate-dependent phosphofructokinase: Caur_0258.
  3-(Methylthio)propanoate <=> 3-(Methylthio)propanoyl-CoA. ATP + 3-(Methylthio)propanoate + CoA <=> AMP + Diphosphate + 3-(Methylthio)propanoyl-CoA (R10820, EC 6.2.1.44). Catalysed by 3-(methylthio)propionyl---CoA ligase: Caur_1888.
  Nitrite <=> Nitric oxide. Nitric oxide + H2O + Ferricytochrome c <=> Nitrite + Ferrocytochrome c + H+ (R00783, EC 1.7.2.1). Catalysed by nitrite reductase (NO-forming): Caur_1570.
  Nitrite <=> Nitric oxide. Nitric oxide + H2O + Oxidized azurin <=> Nitrite + Reduced azurin + H+ (R00785, EC 1.7.2.1). Catalysed by nitrite reductase (NO-forming): Caur_1570.
  (Z)-But-2-ene-1,2,3-tricarboxylate <=> (2S,3R)-3-Hydroxybutane-1,2,3-tricarboxylate. (2S,3R)-3-Hydroxybutane-1,2,3-tricarboxylate <=> (Z)-But-2-ene-1,2,3-tricarboxylate + H2O (R04425, EC 4.2.1.99). Catalysed by aconitate hydratase A / 2-methylisocitrate dehydratase: Caur_3150.
  Acetate <=> Acetyl-CoA. ATP + Acetate + CoA <=> ADP + Acetyl-CoA + Orthophosphate (R00229, EC 6.2.1.13). Catalysed by acetate---CoA ligase (ADP-forming): Caur_3920.
  Glycolate <=> Glyoxylate. Glycolate + Oxygen <=> Glyoxylate + Hydrogen peroxide (R00475, EC 1.1.3.15). Catalysed by glycolate dehydrogenase FAD-linked subunit: Caur_1145, Caur_2132; glycolate dehydrogenase FAD-binding subunit: Caur_1144, Caur_2133; glycolate dehydrogenase iron-sulfur subunit: Caur_2135.
  Glycolate <=> Glyoxylate. Glycolate + Acceptor <=> Glyoxylate + Reduced acceptor (R00476, EC 1.1.99.14). Catalysed by glycolate dehydrogenase FAD-linked subunit: Caur_1145, Caur_2132; glycolate dehydrogenase FAD-binding subunit: Caur_1144, Caur_2133; glycolate dehydrogenase iron-sulfur subunit: Caur_2135.
  Glycolate <=> Glyoxylate. Glycolate + NAD+ <=> Glyoxylate + NADH + H+ (R00717, EC 1.1.1.26). Catalysed by glyoxylate reductase: Caur_0825.
  Fumarate + Acetoacetate <=> 4-Fumarylacetoacetate. Acetoacetate + Fumarate <=> 4-Fumarylacetoacetate + H2O (R01364, EC 3.7.1.2). Catalysed by fumarylacetoacetase: Caur_2512.
  (S)-Malate <=> Glyoxylate. (S)-Malate + CoA <=> Acetyl-CoA + H2O + Glyoxylate (R00472, EC 2.3.3.9). Catalysed by malate synthase: Caur_2969.
  Pyruvate <=> Phosphoenolpyruvate. ATP + Pyruvate <=> ADP + Phosphoenolpyruvate (R00200, EC 2.7.1.40). Catalysed by pyruvate kinase: Caur_3128.
  Phosphoenolpyruvate <=> Enolpyruvoyl-2-diphospho-5'-guanosine. Phosphoenolpyruvate + GTP <=> Enolpyruvoyl-2-diphospho-5'-guanosine + Diphosphate (R12646, EC 2.7.7.105). Catalysed by 2-phospho-L-lactate/phosphoenolpyruvate guanylyltransferase: Caur_0203.
  Enolpyruvoyl-2-diphospho-5'-guanosine + 7,8-Didemethyl-8-hydroxy-5-deazariboflavin <=> Dehydro coenzyme F420-0. Enolpyruvoyl-2-diphospho-5'-guanosine + 7,8-Didemethyl-8-hydroxy-5-deazariboflavin <=> GMP + Dehydro coenzyme F420-0 (R12648, EC 2.7.8.28). Catalysed by LPPG:FO 2-phospho-L-lactate transferase: Caur_0204.
  Pyruvate <=> Acetyl-CoA. Pyruvate + CoA + NAD+ <=> Acetyl-CoA + CO2 + NADH + H+ (R00209, EC 1.2.1.104). Catalysed by pyruvate dehydrogenase E1 component subunit alpha: Caur_1972; pyruvate dehydrogenase E1 component subunit beta: Caur_1973; pyruvate dehydrogenase E1 component: Caur_2805; dihydrolipoyl dehydrogenase: Caur_2840; pyruvate dehydrogenase E2 component (dihydrolipoyllysine-residue acetyltransferase): Caur_1333, Caur_1974.
  Pyruvate + Succinate semialdehyde <=> 2,4-Dihydroxyhept-2-enedioate. Succinate semialdehyde + Pyruvate <=> 2,4-Dihydroxyhept-2-enedioate (R01647, EC 4.1.2.52). Catalysed by 4-hydroxy-2-oxoheptanedioate aldolase: Caur_1569.
  Succinate semialdehyde <=> Succinate. Succinate semialdehyde + NAD+ + H2O <=> Succinate + NADH + H+ (R00713, EC 1.2.1.16). Catalysed by succinate-semialdehyde dehydrogenase / glutarate-semialdehyde dehydrogenase: Caur_1375.
  Succinate semialdehyde <=> Succinate. Succinate semialdehyde + NADP+ + H2O <=> Succinate + NADPH + H+ (R00714, EC 1.2.1.16, 1.2.1.79). Catalysed by succinate-semialdehyde dehydrogenase / glutarate-semialdehyde dehydrogenase: Caur_1375.
  Oxaloacetate <=> Phosphoenolpyruvate. GTP + Oxaloacetate <=> GDP + Phosphoenolpyruvate + CO2 (R00431, EC 4.1.1.32). Catalysed by phosphoenolpyruvate carboxykinase (GTP): Caur_2331.
  Oxaloacetate <=> Phosphoenolpyruvate. ITP + Oxaloacetate <=> IDP + Phosphoenolpyruvate + CO2 (R00726, EC 4.1.1.32). Catalysed by phosphoenolpyruvate carboxykinase (GTP): Caur_2331.
  L-Glutamate <=> L-Glutamine. 2 L-Glutamate + 2 Oxidized ferredoxin <=> L-Glutamine + 2-Oxoglutarate + 2 Reduced ferredoxin + 2 H+ (R00021, EC 1.4.7.1). Catalysed by glutamate synthase (ferredoxin): Caur_3258.
  L-Glutamate <=> 2-Oxoglutarate. L-Glutamate + NAD+ + H2O <=> 2-Oxoglutarate + Ammonia + NADH + H+ (R00243, EC 1.4.1.3). Catalysed by glutamate dehydrogenase (NAD(P)+): Caur_1698, Caur_2070.
  2-Oxoglutarate <=> Succinyl-CoA. 2-Oxoglutarate + CoA + NAD+ <=> Succinyl-CoA + CO2 + NADH + H+ (R08549, EC 1.2.1.105). Catalysed by 2-oxoglutarate dehydrogenase E1 component: Caur_3727; dihydrolipoyl dehydrogenase: Caur_2840; 2-oxoglutarate dehydrogenase E2 component (dihydrolipoamide succinyltransferase): Caur_3726.
  4-Aminobutanoate <=> Succinate semialdehyde. 4-Aminobutanoate + 2-Oxoglutarate <=> Succinate semialdehyde + L-Glutamate (R01648, EC 2.6.1.19). Catalysed by 4-aminobutyrate aminotransferase: Caur_1718; 4-aminobutyrate aminotransferase / (S)-3-amino-2-methylpropionate transaminase / 5-aminovalerate transaminase: Caur_3362.
  L-Glutamate <=> L-Glutamyl-tRNA(Glu). tRNA(Glu) + L-Glutamate + ATP <=> L-Glutamyl-tRNA(Glu) + Diphosphate + AMP (R05578, EC 6.1.1.17). Catalysed by glutamyl-tRNA synthetase: Caur_1535.
  L-Glutamyl-tRNA(Glu) <=> (S)-4-Amino-5-oxopentanoate. L-Glutamyl-tRNA(Glu) + NADPH + H+ <=> (S)-4-Amino-5-oxopentanoate + tRNA(Glu) + NADP+ (R04109, EC 1.2.1.70). Catalysed by glutamyl-tRNA reductase: Caur_2593.
  (S)-4-Amino-5-oxopentanoate <=> 5-Aminolevulinate. 5-Aminolevulinate <=> (S)-4-Amino-5-oxopentanoate (R02272, EC 5.4.3.8). Catalysed by glutamate-1-semialdehyde 2,1-aminomutase: Caur_2598, Caur_3802.
  5-Aminolevulinate <=> Porphobilinogen. 2 5-Aminolevulinate <=> Porphobilinogen + 2 H2O (R00036, EC 4.2.1.24). Catalysed by porphobilinogen synthase: Caur_2596.
  Porphobilinogen <=> Hydroxymethylbilane. 4 Porphobilinogen + H2O <=> Hydroxymethylbilane + 4 Ammonia (R00084, EC 2.5.1.61). Catalysed by hydroxymethylbilane synthase: Caur_2594.
  Hydroxymethylbilane <=> Uroporphyrinogen III. Hydroxymethylbilane <=> Uroporphyrinogen III + H2O (R03165, EC 4.2.1.75). Catalysed by uroporphyrinogen-III synthase: Caur_2595.
  Uroporphyrinogen III <=> Precorrin 2. 2 S-Adenosyl-L-methionine + Uroporphyrinogen III <=> 2 S-Adenosyl-L-homocysteine + Precorrin 2 (R03194, EC 2.1.1.107). Catalysed by uroporphyrin-III C-methyltransferase: Caur_0687, Caur_2564.
  Isocitrate <=> Glyoxylate. Isocitrate <=> Succinate + Glyoxylate (R00479, EC 4.1.3.1). Catalysed by isocitrate/methylisocitrate lyase: Caur_3889.
  3-Phospho-D-glycerate <=> 3-Phosphonooxypyruvate. 3-Phospho-D-glycerate + NAD+ <=> 3-Phosphonooxypyruvate + NADH + H+ (R01513, EC 1.1.1.95). Catalysed by D-3-phosphoglycerate dehydrogenase / 2-oxoglutarate reductase: Caur_0280.
  D-Fructose 6-phosphate <=> D-Fructose 1,6-bisphosphate. Diphosphate + D-Fructose 6-phosphate <=> Orthophosphate + D-Fructose 1,6-bisphosphate (R00764, EC 2.7.1.90). Catalysed by ATP-dependent phosphofructokinase / diphosphate-dependent phosphofructokinase: Caur_0258.
  D-Ribose 5-phosphate <=> 5-Phospho-alpha-D-ribose 1-diphosphate. ATP + D-Ribose 5-phosphate <=> AMP + 5-Phospho-alpha-D-ribose 1-diphosphate (R01049, EC 2.7.6.1). Catalysed by ribose-phosphate pyrophosphokinase: Caur_2197, Caur_3604.
  Glutaryl-CoA <=> Glutaconyl-1-CoA. Glutaryl-CoA + Acceptor <=> Glutaconyl-1-CoA + Reduced acceptor (R05579, EC 1.3.99.32). Catalysed by glutaryl-CoA dehydrogenase (non-decarboxylating): Caur_2663.
  Glutaconyl-1-CoA <=> Crotonoyl-CoA. Glutaconyl-1-CoA <=> Crotonoyl-CoA + CO2 (R03028, EC 1.3.8.6, 7.2.4.5). Catalysed by carboxybiotin decarboxylase: Caur_3052, Caur_3432; glutaconyl-CoA/methylmalonyl-CoA decarboxylase subunit gamma: Caur_3053, Caur_3433; glutaconyl-CoA/methylmalonyl-CoA decarboxylase subunit delta: Caur_3054, Caur_3434.
  L-Serine <=> O-Acetyl-L-serine. L-Serine + Acetyl-CoA <=> O-Acetyl-L-serine + CoA (R00586, EC 2.3.1.30). Catalysed by serine O-acetyltransferase: Caur_1642, Caur_1841.
  Hydrogen sulfide + O-Acetyl-L-serine <=> Acetate + L-Cysteine. O-Acetyl-L-serine + Hydrogen sulfide <=> L-Cysteine + Acetate (R00897, EC 2.5.1.47). Catalysed by cysteine synthase: Caur_1341.
  L-Serine <=> 5,10-Methylenetetrahydromethanopterin. L-Serine + 5,6,7,8-Tetrahydromethanopterin <=> 5,10-Methylenetetrahydromethanopterin + Glycine + H2O (R09099, EC 2.1.2.1). Catalysed by glycine hydroxymethyltransferase: Caur_2543.
  2-Phospho-D-glycerate <=> 3-Phospho-D-glycerate (R01518, EC 5.4.2.11, 5.4.2.12). Catalysed by 2,3-bisphosphoglycerate-dependent phosphoglycerate mutase: Caur_2937; 2,3-bisphosphoglycerate-independent phosphoglycerate mutase: Caur_1142.
  alpha-D-Glucose 6-phosphate <=> beta-D-Fructose 6-phosphate (R02740, EC 5.3.1.9). Catalysed by glucose-6-phosphate isomerase: Caur_2179.
  Homogentisate <=> 4-Maleylacetoacetate. Homogentisate + Oxygen <=> 4-Maleylacetoacetate (R02519, EC 1.13.11.5). Catalysed by homogentisate 1,2-dioxygenase: Caur_2513.
  2,3-Dihydroxytoluene <=> 2-Hydroxy-6-keto-2,4-heptadienoate. 2,3-Dihydroxytoluene + Oxygen <=> 2-Hydroxy-6-keto-2,4-heptadienoate (R04089, EC 1.13.11.2). Catalysed by catechol 2,3-dioxygenase: Caur_2791.
  L-Aspartate 4-semialdehyde <=> (2S,4S)-4-Hydroxy-2,3,4,5-tetrahydrodipicolinate. L-Aspartate 4-semialdehyde + Pyruvate <=> (2S,4S)-4-Hydroxy-2,3,4,5-tetrahydrodipicolinate + H2O (R10147, EC 4.3.3.7). Catalysed by 4-hydroxy-tetrahydrodipicolinate synthase: Caur_1967.
  3-Hydroxypimeloyl-CoA <=> 3-Oxopimeloyl-CoA. 3-Hydroxypimeloyl-CoA + NAD+ <=> 3-Oxopimeloyl-CoA + NADH + H+ (R05305, EC 1.1.1.35). Catalysed by 3-hydroxyacyl-CoA dehydrogenase: Caur_3221.
  3-Oxopimeloyl-CoA <=> Glutaryl-CoA. 3-Oxopimeloyl-CoA + CoA <=> Glutaryl-CoA + Acetyl-CoA (R05586, EC 2.3.1.16). Catalysed by acetyl-CoA acyltransferase: Caur_3220.
  Ammonia <=> L-Glutamine. ATP + L-Glutamate + Ammonia <=> ADP + Orthophosphate + L-Glutamine (R00253, EC 6.3.1.2). Catalysed by glutamine synthetase: Caur_0844, Caur_1448, Caur_3395.
  Acrylic acid <=> Acrylamide. Acrylic acid + Ammonia <=> Acrylamide + H2O (R05551, EC 3.5.1.4). Catalysed by amidase: Caur_0592, Caur_1600.
  3'-Phosphoadenylyl sulfate <=> Adenylyl sulfate. 3'-Phosphoadenylyl sulfate + H2O <=> Adenylyl sulfate + Orthophosphate (R00508, EC 3.1.3.7). Catalysed by bifunctional oligoribonuclease and PAP phosphatase NrnA: Caur_3016.
  O-Succinyl-L-homoserine + Hydrogen sulfide <=> L-Homocysteine + Succinate (R01288, EC 2.5.1.48). Catalysed by cystathionine gamma-synthase: Caur_1458, Caur_1877.
  Hydrogen sulfide <=> Polysulfide. n Hydrogen sulfide + n Quinone <=> Polysulfide + n Hydroquinone (R10152, EC 1.8.5.4). Catalysed by sulfide:quinone oxidoreductase: Caur_0572, Caur_3894.
  Hydrogen sulfide <=> Sulfur. Hydrogen sulfide + NAD+ <=> Sulfur + NADH + H+ (R10419, EC 1.8.1.18). Catalysed by CoA-dependent NAD(P)H sulfur oxidoreductase: Caur_3584.
  Hydrogen sulfide <=> Sulfur. Hydrogen sulfide + NADP+ <=> Sulfur + NADPH + H+ (R10438, EC 1.8.1.18). Catalysed by CoA-dependent NAD(P)H sulfur oxidoreductase: Caur_3584.
  Methanethiol <=> Hydrogen sulfide. Methanethiol + Oxygen + H2O <=> Hydrogen sulfide + Formaldehyde + Hydrogen peroxide (R01851, EC 1.8.3.4). Catalysed by methanethiol oxidase: Caur_0737.
  Thiosulfate <=> Sulfite. Thiosulfate + Cyanide ion <=> Sulfite + Thiocyanate (R01931, EC 2.8.1.1). Catalysed by thiosulfate/3-mercaptopyruvate sulfurtransferase: Caur_3487.
  UDP-glucose <=> UDP-glucuronate. UDP-glucose + H2O + 2 NAD+ <=> UDP-glucuronate + 2 NADH + 2 H+ (R00286, EC 1.1.1.22). Catalysed by UDPglucose 6-dehydrogenase: Caur_2850.
  O-Phospho-L-serine <=> L-Serine. O-Phospho-L-serine + H2O <=> L-Serine + Orthophosphate (R00582, EC 3.1.3.3). Catalysed by phosphoserine phosphatase: Caur_0633.
  Ethanol <=> Acetaldehyde. Ethanol + NAD+ <=> Acetaldehyde + NADH + H+ (R00754, EC 1.1.1.1). Catalysed by alcohol dehydrogenase: Caur_1113; alcohol dehydrogenase, propanol-preferring: Caur_1113, Caur_2281, Caur_2809.
  beta-D-Glucose <=> beta-D-Glucose 6-phosphate. ATP + beta-D-Glucose <=> ADP + beta-D-Glucose 6-phosphate (R01600, EC 2.7.1.2). Catalysed by glucokinase: Caur_3196.
  alpha-D-Glucose <=> alpha-D-Glucose 6-phosphate. ATP + alpha-D-Glucose <=> ADP + alpha-D-Glucose 6-phosphate (R01786, EC 2.7.1.2). Catalysed by glucokinase: Caur_3196.
  D-Glucose 1-phosphate <=> alpha-D-Glucose 6-phosphate (R00959, EC 5.4.2.2). Catalysed by phosphomannomutase / phosphoglucomutase: Caur_1516.
  Butanal <=> Butanoyl-CoA. Butanal + CoA + NAD+ <=> Butanoyl-CoA + NADH + H+ (R01172, EC 1.2.1.10). Catalysed by acetaldehyde dehydrogenase: Caur_1350.
  Butanoyl-CoA <=> Crotonoyl-CoA. Butanoyl-CoA + FAD <=> FADH2 + Crotonoyl-CoA (R01175, EC 1.3.8.1). Catalysed by butyryl-CoA dehydrogenase: Caur_3163.
  Benzoyl phosphate <=> Benzoate. Benzoyl phosphate + H2O <=> Benzoate + Orthophosphate (R01421, EC 3.6.1.7). Catalysed by acylphosphatase: Caur_3593.
  L-Homoserine <=> O-Phospho-L-homoserine. ATP + L-Homoserine <=> ADP + O-Phospho-L-homoserine (R01771, EC 2.7.1.39). Catalysed by homoserine kinase type II: Caur_3298.
  O-Phospho-L-homoserine <=> L-Threonine. O-Phospho-L-homoserine + H2O <=> L-Threonine + Orthophosphate (R01466, EC 4.2.3.1). Catalysed by threonine synthase: Caur_1947.
  L-Threonine <=> Glycine. L-Threonine <=> Glycine + Acetaldehyde (R00751, EC 4.1.2.48). Catalysed by threonine aldolase: Caur_2587.
  L-Homoserine <=> L-Aspartate 4-semialdehyde. L-Homoserine + NAD+ <=> L-Aspartate 4-semialdehyde + NADH + H+ (R01773, EC 1.1.1.3). Catalysed by homoserine dehydrogenase: Caur_1922, Caur_3338.
  L-Homoserine <=> L-Aspartate 4-semialdehyde. L-Homoserine + NADP+ <=> L-Aspartate 4-semialdehyde + NADPH + H+ (R01775, EC 1.1.1.3). Catalysed by homoserine dehydrogenase: Caur_1922, Caur_3338.
  L-Homoserine <=> O-Succinyl-L-homoserine. Succinyl-CoA + L-Homoserine <=> CoA + O-Succinyl-L-homoserine (R01777, EC 2.3.1.46). Catalysed by homoserine O-acetyltransferase/O-succinyltransferase: Caur_3472.
  Androstenedione <=> Androsta-1,4-diene-3,17-dione. Androstenedione + Acceptor <=> Androsta-1,4-diene-3,17-dione + Reduced acceptor (R09884, EC 1.3.99.4). Catalysed by 3-oxosteroid 1-dehydrogenase: Caur_0376.
  L-Rhamnose <=> L-Rhamnulose (R02437, EC 5.3.1.14). Catalysed by L-rhamnose isomerase: Caur_2284.
  L-Rhamnulose <=> L-Rhamnulose 1-phosphate. ATP + L-Rhamnulose <=> ADP + L-Rhamnulose 1-phosphate (R03014, EC 2.7.1.5). Catalysed by rhamnulokinase: Caur_2282.
  (S)-Lactate <=> Pyruvate. (S)-Lactate + NAD+ <=> Pyruvate + NADH + H+ (R00703, EC 1.1.1.27). Catalysed by L-lactate dehydrogenase: Caur_1675.
  4-Hydroxyphenylacetate <=> 3,4-Dihydroxyphenylacetate. 4-Hydroxyphenylacetate + Oxygen + NADH + H+ <=> 3,4-Dihydroxyphenylacetate + NAD+ + H2O (R02698, EC 1.14.14.9). Catalysed by 4-hydroxyphenylacetate 3-monooxygenase: Caur_1347.
  N-Succinyl-LL-2,6-diaminoheptanedioate <=> LL-2,6-Diaminoheptanedioate. N-Succinyl-LL-2,6-diaminoheptanedioate + H2O <=> Succinate + LL-2,6-Diaminoheptanedioate (R02734, EC 3.5.1.18). Catalysed by succinyl-diaminopimelate desuccinylase: Caur_3329.
  meso-2,6-Diaminoheptanedioate <=> L-Lysine. meso-2,6-Diaminoheptanedioate <=> L-Lysine + CO2 (R00451, EC 4.1.1.20). Catalysed by diaminopimelate decarboxylase: Caur_0576.
  L-Fuculose 1-phosphate <=> (S)-Lactaldehyde + Glycerone phosphate. L-Fuculose 1-phosphate <=> Glycerone phosphate + (S)-Lactaldehyde (R02262, EC 4.1.2.17). Catalysed by L-fuculose-phosphate aldolase: Caur_0590.
  D-Fructose <=> D-Fructose 1-phosphate. Protein N(pi)-phospho-L-histidine + D-Fructose <=> Protein histidine + D-Fructose 1-phosphate (R03232, EC 2.7.1.202). Catalysed by fructose PTS system EIIBC or EIIC component: Caur_0803.
  D-Allose 6-phosphate <=> D-Allulose 6-phosphate (R09030, EC 5.3.1.6). Catalysed by ribose 5-phosphate isomerase B: Caur_3092.
  3-Hydroxy-3-(4-methylpent-3-en-1-yl)glutaryl-CoA <=> 7-Methyl-3-oxo-6-octenoyl-CoA. 3-Hydroxy-3-(4-methylpent-3-en-1-yl)glutaryl-CoA <=> 7-Methyl-3-oxo-6-octenoyl-CoA + Acetate (R08090, EC 4.1.3.4). Catalysed by hydroxymethylglutaryl-CoA lyase: Caur_0371.
  7-Methyl-3-oxo-6-octenoyl-CoA <=> 5-Methylhex-4-enoyl-CoA + Acetyl-CoA. 7-Methyl-3-oxo-6-octenoyl-CoA + CoA <=> 5-Methylhex-4-enoyl-CoA + Acetyl-CoA (R08091, EC 2.3.1.16). Catalysed by acetyl-CoA acyltransferase: Caur_3220.
  (2E)-5-Methylhexa-2,4-dienoyl-CoA <=> 3-Hydroxy-5-methylhex-4-enoyl-CoA. (2E)-5-Methylhexa-2,4-dienoyl-CoA + H2O <=> 3-Hydroxy-5-methylhex-4-enoyl-CoA (R08093, EC 4.2.1.17). Catalysed by enoyl-CoA hydratase: Caur_0101.
  5-Methyl-3-oxo-4-hexenoyl-CoA <=> 3-Methylcrotonyl-CoA. 5-Methyl-3-oxo-4-hexenoyl-CoA + CoA <=> 3-Methylcrotonyl-CoA + Acetyl-CoA (R08095, EC 2.3.1.16). Catalysed by acetyl-CoA acyltransferase: Caur_3220.
  O-Phospho-L-serine <=> 3-Phosphonooxypyruvate. O-Phospho-L-serine + 2-Oxoglutarate <=> 3-Phosphonooxypyruvate + L-Glutamate (R04173, EC 2.6.1.52). Catalysed by phosphoserine aminotransferase: Caur_0993.
  2,3,4,5-Tetrahydrodipicolinate <=> (2S,4S)-4-Hydroxy-2,3,4,5-tetrahydrodipicolinate. 2,3,4,5-Tetrahydrodipicolinate + NAD+ + H2O <=> (2S,4S)-4-Hydroxy-2,3,4,5-tetrahydrodipicolinate + NADH + H+ (R04198, EC 1.17.1.8). Catalysed by 4-hydroxy-tetrahydrodipicolinate reductase: Caur_1276.
  2,3,4,5-Tetrahydrodipicolinate <=> (2S,4S)-4-Hydroxy-2,3,4,5-tetrahydrodipicolinate. 2,3,4,5-Tetrahydrodipicolinate + NADP+ + H2O <=> (2S,4S)-4-Hydroxy-2,3,4,5-tetrahydrodipicolinate + NADPH + H+ (R04199, EC 1.17.1.8). Catalysed by 4-hydroxy-tetrahydrodipicolinate reductase: Caur_1276.
  Protoanemonin <=> cis-Acetylacrylate. Protoanemonin + H2O <=> cis-Acetylacrylate (R05510, EC 3.1.1.45). Catalysed by carboxymethylenebutenolidase: Caur_2628.
  N-Succinyl-LL-2,6-diaminoheptanedioate <=> N-Succinyl-2-L-amino-6-oxoheptanedioate. N-Succinyl-LL-2,6-diaminoheptanedioate + 2-Oxoglutarate <=> N-Succinyl-2-L-amino-6-oxoheptanedioate + L-Glutamate (R04475, EC 2.6.1.17). Catalysed by acetylornithine/N-succinyldiaminopimelate aminotransferase: Caur_1940.
  cis-4-Carboxymethylenebut-2-en-4-olide <=> 2-Maleylacetate. cis-4-Carboxymethylenebut-2-en-4-olide + H2O <=> 2-Maleylacetate (R03893, EC 3.1.1.45). Catalysed by carboxymethylenebutenolidase: Caur_2628.
  3-Sulfocatechol <=> 2-Hydroxymuconate. 3-Sulfocatechol + Oxygen + H2O <=> 2-Hydroxymuconate + Sulfite (R07795, EC 1.13.11.2). Catalysed by catechol 2,3-dioxygenase: Caur_2791.
  Chloroacetic acid <=> Glycolate. Chloroacetic acid + H2O <=> Glycolate + Hydrochloric acid (R05287, EC 3.8.1.2, 3.8.1.3). Catalysed by 2-haloacid dehalogenase: Caur_2883; haloacetate dehalogenase: Caur_0773.
  trans-3-Chloro-2-propene-1-ol <=> trans-3-Chloroallyl aldehyde. trans-3-Chloro-2-propene-1-ol + NAD+ <=> trans-3-Chloroallyl aldehyde + NADH + H+ (R05233, EC 1.1.1.1). Catalysed by alcohol dehydrogenase: Caur_1113; alcohol dehydrogenase, propanol-preferring: Caur_1113, Caur_2281, Caur_2809.
  cis-3-Chloro-2-propene-1-ol <=> cis-3-Chloroallyl aldehyde. cis-3-Chloro-2-propene-1-ol + NAD+ <=> cis-3-Chloroallyl aldehyde + NADH + H+ (R05234, EC 1.1.1.1). Catalysed by alcohol dehydrogenase: Caur_1113; alcohol dehydrogenase, propanol-preferring: Caur_1113, Caur_2281, Caur_2809.
  3-Vinylcatechol <=> 2-Hydroxy-6-oxoocta-2,4,7-trienoate. 3-Vinylcatechol + Oxygen <=> 2-Hydroxy-6-oxoocta-2,4,7-trienoate (R05404, EC 1.13.11.2). Catalysed by catechol 2,3-dioxygenase: Caur_2791.
  2-Hydroxy-6-oxoocta-2,4,7-trienoate <=> 2-Hydroxy-2,4-pentadienoate + Acrylic acid. 2-Hydroxy-6-oxoocta-2,4,7-trienoate + H2O <=> 2-Hydroxy-2,4-pentadienoate + Acrylic acid (R05362, EC 3.7.1.9). Catalysed by 2-hydroxymuconate-semialdehyde hydrolase: Caur_1353.
  Benzoylacetyl-CoA <=> Benzoyl-CoA. Benzoylacetyl-CoA + CoA <=> Benzoyl-CoA + Acetyl-CoA (R05506, EC 2.3.1.16). Catalysed by acetyl-CoA acyltransferase: Caur_3220.
  Phenylpropanoate <=> cis-3-(Carboxy-ethyl)-3,5-cyclo-hexadiene-1,2-diol. Phenylpropanoate + Oxygen + NADH + H+ <=> cis-3-(Carboxy-ethyl)-3,5-cyclo-hexadiene-1,2-diol + NAD+ (R06782, EC 1.14.12.19). Catalysed by 3-phenylpropionate/trans-cinnamate dioxygenase ferredoxin component: Caur_3486.
  4-Chlorocatechol <=> 5-Chloro-2-hydroxymuconic semialdehyde. 4-Chlorocatechol + Oxygen <=> 5-Chloro-2-hydroxymuconic semialdehyde (R05406, EC 1.13.11.2). Catalysed by catechol 2,3-dioxygenase: Caur_2791.
  cis-2-Chloro-4-carboxymethylenebut-2-en-1,4-olide <=> 2-Chloromaleylacetate. cis-2-Chloro-4-carboxymethylenebut-2-en-1,4-olide + H2O <=> 2-Chloromaleylacetate (R05511, EC 3.1.1.45). Catalysed by carboxymethylenebutenolidase: Caur_2628.
  trans-4-Carboxymethylenebut-2-en-4-olide <=> 2-Maleylacetate. trans-4-Carboxymethylenebut-2-en-4-olide + H2O <=> 2-Maleylacetate (R06838, EC 3.1.1.45). Catalysed by carboxymethylenebutenolidase: Caur_2628.
  Ferulate <=> Feruloyl-CoA. Ferulate + CoA + ATP <=> Feruloyl-CoA + Products of ATP breakdown (R05744, EC 6.2.1.34). Catalysed by trans-feruloyl-CoA synthase: Caur_3628.
  2,5-Dichloro-carboxymethylenebut-2-en-4-olide <=> 2,5-Dichloro-4-oxohex-2-enedioate. 2,5-Dichloro-carboxymethylenebut-2-en-4-olide + H2O <=> 2,5-Dichloro-4-oxohex-2-enedioate (R06835, EC 3.1.1.45). Catalysed by carboxymethylenebutenolidase: Caur_2628.
  1-Hydroxymethylnaphthalene <=> 1-Naphthaldehyde. 1-Hydroxymethylnaphthalene + NAD+ <=> 1-Naphthaldehyde + NADH + H+ (R06917, EC 1.1.1.1). Catalysed by alcohol dehydrogenase: Caur_1113; alcohol dehydrogenase, propanol-preferring: Caur_1113, Caur_2281, Caur_2809.
  (2-Naphthyl)methanol <=> 2-Naphthaldehyde. (2-Naphthyl)methanol + NAD+ <=> 2-Naphthaldehyde + NADH + H+ (R06927, EC 1.1.1.1). Catalysed by alcohol dehydrogenase: Caur_1113; alcohol dehydrogenase, propanol-preferring: Caur_1113, Caur_2281, Caur_2809.
  2-Phenylacetamide <=> Phenylacetic acid. 2-Phenylacetamide + H2O <=> Phenylacetic acid + Ammonia (R02540, EC 3.5.1.4). Catalysed by amidase: Caur_0592, Caur_1600.
  Benzamide <=> Benzoate. Benzamide + H2O <=> Benzoate + Ammonia (R05590, EC 3.5.1.4). Catalysed by amidase: Caur_0592, Caur_1600.
  2,4-Diamino-6-nitrotoluene <=> 2,4-Diamino-6-hydroxylaminotoluene (R08034, EC 1.12.99.6). Catalysed by uptake hydrogenase small subunit: Caur_2771; uptake hydrogenase large subunit: Caur_2770.
  5-Fluoromuconolactone <=> 2-Maleylacetate. 5-Fluoromuconolactone + H2O <=> 2-Maleylacetate + Hydrofluoric acid (R08120, EC 3.1.1.45). Catalysed by carboxymethylenebutenolidase: Caur_2628.
  4-Fluoromuconolactone <=> 2-Maleylacetate. 4-Fluoromuconolactone + H2O <=> 2-Maleylacetate + Hydrofluoric acid (R08121, EC 3.1.1.45). Catalysed by carboxymethylenebutenolidase: Caur_2628.
  2,3,5-Trichlorodienelactone <=> 2,3,5-Trichloromaleylacetate. 2,3,5-Trichlorodienelactone + H2O <=> 2,3,5-Trichloromaleylacetate (R09136, EC 3.1.1.45). Catalysed by carboxymethylenebutenolidase: Caur_2628.
  3-Chloro-2-methyldienelactone <=> 3-Chloro-2-methylmaleylacetate. 3-Chloro-2-methyldienelactone + H2O <=> 3-Chloro-2-methylmaleylacetate (R09220, EC 3.1.1.45). Catalysed by carboxymethylenebutenolidase: Caur_2628.
  2-Chloro-5-methyl-cis-dienelactone <=> 2-Chloro-5-methylmaleylacetate. 2-Chloro-5-methyl-cis-dienelactone + H2O <=> 2-Chloro-5-methylmaleylacetate (R09222, EC 3.1.1.45). Catalysed by carboxymethylenebutenolidase: Caur_2628.
  3,24-Dioxocholest-4-en-26-oyl-CoA <=> 3-Oxochol-4-en-24-oyl-CoA. 3,24-Dioxocholest-4-en-26-oyl-CoA + CoA <=> 3-Oxochol-4-en-24-oyl-CoA + Propanoyl-CoA (R13467, EC 2.3.1.16). Catalysed by acetyl-CoA acyltransferase: Caur_3220.
  3,22-Dioxochol-4-en-24-oyl-CoA <=> 3-Oxopregnene-20-carboxyl-CoA. 3,22-Dioxochol-4-en-24-oyl-CoA + CoA <=> 3-Oxopregnene-20-carboxyl-CoA + Acetyl-CoA (R13471, EC 2.3.1.16). Catalysed by acetyl-CoA acyltransferase: Caur_3220.
  3-[(3aS,4S,5R,7aS)-5-Hydroxy-7a-methyl-1-oxooctahydro-1H-inden-4-yl]-3-oxopropanoyl-CoA <=> (3aS,4S,5R,7aS)-5-Hydroxy-7a-methyl-1-oxooctahydro-1H-indene-4-carboxyl-CoA + Acetyl-CoA. 3-[(3aS,4S,5R,7aS)-5-Hydroxy-7a-methyl-1-oxooctahydro-1H-inden-4-yl]-3-oxopropanoyl-CoA + CoA <=> (3aS,4S,5R,7aS)-5-Hydroxy-7a-methyl-1-oxooctahydro-1H-indene-4-carboxyl-CoA + Acetyl-CoA (R13479, EC 2.3.1.16). Catalysed by acetyl-CoA acyltransferase: Caur_3220.
  9-Carboxy-6-methyl-3,7-dioxononanoyl-CoA <=> 7-Carboxy-4-methyl-5-oxoheptanoyl-CoA. 9-Carboxy-6-methyl-3,7-dioxononanoyl-CoA + CoA <=> 7-Carboxy-4-methyl-5-oxoheptanoyl-CoA + Acetyl-CoA (R13483, EC 2.3.1.16). Catalysed by acetyl-CoA acyltransferase: Caur_3220.

[Other genes on the map]
  Caur_0585: L-carnitine dehydratase/bile acid-inducible protein F [K01796; EC 5.1.99.4]
  Caur_1323: Cupin 2 conserved barrel domain protein [K26933; EC 4.2.99.25]

[Modules complete in this genome]
  Pentose phosphate pathway (Pentose phosphate cycle) (M00004)
  Pentose phosphate pathway, oxidative phase, glucose-6P => ribulose-5P (M00006)
  Pentose phosphate pathway, non-oxidative phase, fructose-6P => ribose-5P (M00007)
  3-Hydroxypropionate bi-cycle (M00376)
  Assimilatory sulfate reduction, sulfate => H2S (M00176)
  Catechol meta-cleavage, catechol => acetyl-CoA / 4-methylcatechol => propanoyl-CoA (M00569)
  CAM (Crassulacean acid metabolism), dark (M00168)
  Sulfur reduction, sulfur => sulfide (M00986)

[Related pathways]
  Glycolysis / Gluconeogenesis; Citrate cycle (TCA cycle); Pentose phosphate pathway; Fructose and mannose metabolism; Ascorbate and aldarate metabolism; Purine metabolism; Glycine, serine and threonine metabolism; Lysine biosynthesis; Lysine degradation; Tyrosine metabolism; Phenylalanine metabolism; Chlorocyclohexane and chlorobenzene degradation; Benzoate degradation; Fluorobenzoate degradation; Phosphonate and phosphinate metabolism; Inositol phosphate metabolism; Pyruvate metabolism; Dioxin degradation; Xylene degradation; Toluene degradation; Chloroalkane and chloroalkene degradation; Naphthalene degradation; Aminobenzoate degradation; Glyoxylate and dicarboxylate metabolism; Styrene degradation; Methane metabolism; Carbon fixation pathways in prokaryotes; Vitamin B6 metabolism; Nicotinate and nicotinamide metabolism; Pinene, camphor and geraniol degradation; Nitrogen metabolism; Sulfur metabolism
